# Inositol phosphate metabolism - Aeromonas hydrophila ML09-119
KEGG pathway ahy00562
Organism: Aeromonas hydrophila ML09-119 (Prokaryotes > Bacteria > other Gammaproteobacteria > Aeromonas)
Genes are placed on KEGG's reference pathway by orthology. The organism may not use every step.
Class: Metabolism > Carbohydrate metabolism

Reactions:
1D-myo-Inositol 3-phosphate => myo-Inositol. 1D-myo-Inositol 3-phosphate + H2O <=> myo-Inositol + Orthophosphate (R01187, EC 3.1.3.25). Catalysed by myo-inositol-1(or 4)-monophosphatase: AHML_09475.
Inositol 1-phosphate => myo-Inositol. Inositol 1-phosphate + H2O <=> myo-Inositol + Orthophosphate (R01185, EC 3.1.3.25). Catalysed by myo-inositol-1(or 4)-monophosphatase: AHML_09475.
myo-Inositol <=> 2,4,6/3,5-Pentahydroxycyclohexanone. myo-Inositol + NAD+ <=> 2,4,6/3,5-Pentahydroxycyclohexanone + NADH + H+ (R01183, EC 1.1.1.18). Catalysed by myo-inositol 2-dehydrogenase / D-chiro-inositol 1-dehydrogenase: AHML_14765.
2,4,6/3,5-Pentahydroxycyclohexanone <=> 3D-3,5/4-Trihydroxycyclohexane-1,2-dione. 2,4,6/3,5-Pentahydroxycyclohexanone <=> 3D-3,5/4-Trihydroxycyclohexane-1,2-dione + H2O (R02782, EC 4.2.1.44). Catalysed by inosose dehydratase: AHML_14735.
3D-3,5/4-Trihydroxycyclohexane-1,2-dione => 5-Deoxy-D-glucuronate. 3D-3,5/4-Trihydroxycyclohexane-1,2-dione + H2O <=> 5-Deoxy-D-glucuronate (R08603, EC 3.7.1.22). Catalysed by 3D-(3,5/4)-trihydroxycyclohexane-1,2-dione acylhydrolase (decyclizing): AHML_14780.
5-Deoxy-D-glucuronate <=> 2-Deoxy-5-keto-D-gluconic acid (R08503, EC 5.3.1.30). Catalysed by 5-deoxy-glucuronate isomerase: AHML_14730.
2-Deoxy-5-keto-D-gluconic acid => 2-Deoxy-5-keto-D-gluconic acid 6-phosphate. 2-Deoxy-5-keto-D-gluconic acid + ATP <=> 2-Deoxy-5-keto-D-gluconic acid 6-phosphate + ADP (R05661, EC 2.7.1.92). Catalysed by 5-dehydro-2-deoxygluconokinase: AHML_14740.
3-Oxopropanoate => Acetyl-CoA. 3-Oxopropanoate + CoA + NAD+ <=> Acetyl-CoA + CO2 + NADH + H+ (R00705, EC 1.2.1.18, 1.2.1.27). Catalysed by malonate-semialdehyde dehydrogenase (acetylating) / methylmalonate-semialdehyde dehydrogenase: AHML_01205, AHML_12695, AHML_14790.
3-Oxopropanoate => Acetyl-CoA. 3-Oxopropanoate + CoA + NADP+ <=> Acetyl-CoA + CO2 + NADPH + H+ (R00706, EC 1.2.1.18). Catalysed by malonate-semialdehyde dehydrogenase (acetylating) / methylmalonate-semialdehyde dehydrogenase: AHML_01205, AHML_12695, AHML_14790.
Glycerone phosphate => D-Glyceraldehyde 3-phosphate. D-Glyceraldehyde 3-phosphate <=> Glycerone phosphate (R01015, EC 5.3.1.1). Catalysed by triosephosphate isomerase (TIM): AHML_17680, tpiA (AHML_11020).
myo-Inositol 4-phosphate => myo-Inositol. myo-Inositol 4-phosphate + H2O <=> myo-Inositol + Orthophosphate (R01186, EC 3.1.3.25). Catalysed by myo-inositol-1(or 4)-monophosphatase: AHML_09475.
1D-chiro-Inositol <=> 1-Keto-D-chiro-inositol. 1D-chiro-Inositol + NAD+ <=> 1-Keto-D-chiro-inositol + NADH + H+ (R09951, EC 1.1.1.369). Catalysed by myo-inositol 2-dehydrogenase / D-chiro-inositol 1-dehydrogenase: AHML_14765.
